One subsystem of BOFsensitivity_Pt (jdtibochab/sensitivityAnalysis), a genome-scale metabolic model of Phaeodactylum tricornutum CCAP 1055/1: 439 reactions and 26 genes (part 1 of 4).

1. Acetyl-CoA-carboxylase, EC 6.4.1.2
   ATP + Acetyl-CoA + Bicarbonate <-> H+ + Phosphate + ADP + Malonyl CoA  (chloroplast)
   Genes: ACC1

2. Malonyl-CoA:[acyl-carrier-protein] S-malonyltransferase, EC 2.3.1.-, 2.3.1.0, 2.3.1.39
   Acyl carrier protein + Malonyl CoA <-> Coenzyme A + Malonyl-[acyl-carrier protein]  (chloroplast)
   Genes: FABD

3. 3-oxoacyl-[acyl-carrier-protein] synthase ((11Z)-n-C18:1), EC 2.3.1.179
   H+ + Malonyl-[acyl-carrier protein] + Cis-hexadec-9-enoyl-[acyl-carrier protein] (n-C16:1) -> Acyl carrier protein + CO2 + 3-oxo-cis-vacc-11-enoyl-[acyl-carrier protein]  (chloroplast)
   Genes: FABFa or FABB

4. 3-oxoacyl-[acyl-carrier-protein] reductase (n-C18 1), EC 1.1.1.100
   H+ + Nicotinamide adenine dinucleotide phosphate - reduced + 3-oxo-cis-vacc-11-enoyl-[acyl-carrier protein] -> Nicotinamide adenine dinucleotide phosphate + (R)-3-hydroxy-cis-vacc-11-enoyl-[acyl-carrier protein]  (chloroplast)
   Genes: FABG

5. 3-hydroxyacyl-[acyl-carrier-protein] dehydratase ((11Z)-n-C18:1), EC 4.2.1.61
   (R)-3-hydroxy-cis-vacc-11-enoyl-[acyl-carrier protein] -> H2O + Trans-3-cis-11-Vacceoyl-[acyl-carrier-protein]  (chloroplast)
   Genes: PHATRDRAFT_draft1143 or FABZ_2

6. Enoyl-[acyl-carrier-protein] reductase (NADH) ((11Z)-n-C18:1)
   H+ + Nicotinamide adenine dinucleotide - reduced + Trans-3-cis-11-Vacceoyl-[acyl-carrier-protein] -> Nicotinamide adenine dinucleotide + Cis-octadec-11-enoyl-[acyl-carrier protein] (n-C18:1)  (chloroplast)
   Genes: FABI

7. Oleoyl-[acyl-carrier-protein] hydrolase ((11Z)-n-C18:1), EC 3.1.2.14
   H2O + Cis-octadec-11-enoyl-[acyl-carrier protein] (n-C18:1) -> H+ + Acyl carrier protein + Octadecenoate (n-C18:1)  (chloroplast)
   Genes: PHATRDRAFT_10454

8. Beta-ketoacyl-acyl-carrier-protein synthase III, EC 2.3.1.-, 2.3.1.179, 2.3.1.180
   Acyl carrier protein + Acetyl-CoA -> Coenzyme A + Acetyl-ACP  (chloroplast)
   Genes: FABD

9. 3-oxoacyl-[acyl-carrier-protein] synthase (n-C4 0)
   H+ + Malonyl-[acyl-carrier protein] + Acetyl-ACP -> Acyl carrier protein + CO2 + Acetoacetyl-ACP  (chloroplast)
   Genes: FABFa or FABB

10. 3-oxoacyl-[acyl-carrier-protein] reductase (n-C4:0), EC 1.1.1.100, 2.3.1.-, 2.3.1.85
   H+ + Nicotinamide adenine dinucleotide phosphate - reduced + Acetoacetyl-ACP <-> Nicotinamide adenine dinucleotide phosphate + (R)-3-Hydroxybutanoyl-[acyl-carrier protein]  (chloroplast)
   Genes: FABG

11. 3-hydroxyacyl-[acyl-carrier-protein] dehydratase (n-C4:0), EC 2.3.1.-, 2.3.1.85, 2.3.1.86
   (R)-3-Hydroxybutanoyl-[acyl-carrier protein] <-> H2O + But-2-enoyl-[acyl-carrier protein]  (chloroplast)
   Genes: PHATRDRAFT_draft1143 or FABZ_2

12. Enoyl-[acyl-carrier-protein] reductase (NADH) (n-C4:0), EC 2.3.1.-
   H+ + Nicotinamide adenine dinucleotide - reduced + But-2-enoyl-[acyl-carrier protein] -> Nicotinamide adenine dinucleotide + Butyryl-ACP (n-C4:0ACP)  (chloroplast)
   Genes: FABI

13. 3-oxoacyl-[acyl-carrier-protein] synthase (n-C6:0), EC 2.3.1.86
   H+ + Malonyl-[acyl-carrier protein] + Butyryl-ACP (n-C4:0ACP) -> Acyl carrier protein + CO2 + 3-Oxohexanoyl-[acyl-carrier protein]  (chloroplast)
   Genes: FABFa or FABB

14. 3-oxoacyl-[acyl-carrier-protein] reductase (n-C6:0), EC 1.1.1.100, 2.3.1.-, 2.3.1.85
   H+ + Nicotinamide adenine dinucleotide phosphate - reduced + 3-Oxohexanoyl-[acyl-carrier protein] <-> Nicotinamide adenine dinucleotide phosphate + (R)-3-Hydroxyhexanoyl-[acyl-carrier protein]  (chloroplast)
   Genes: FABG

15. 3-hydroxyacyl-[acyl-carrier-protein] dehydratase (n-C6:0), EC 2.3.1.-, 2.3.1.85, 2.3.1.86
   (R)-3-Hydroxyhexanoyl-[acyl-carrier protein] <-> H2O + Trans-Hex-2-enoyl-[acyl-carrier protein]  (chloroplast)
   Genes: PHATRDRAFT_draft1143 or FABZ_2

16. Enoyl-[acyl-carrier-protein] reductase (NADH) (n-C6:0), EC 2.3.1.-
   H+ + Nicotinamide adenine dinucleotide - reduced + Trans-Hex-2-enoyl-[acyl-carrier protein] -> Nicotinamide adenine dinucleotide + Hexanoyl-ACP (n-C6:0ACP)  (chloroplast)
   Genes: FABI

17. 3-oxoacyl-[acyl-carrier-protein] synthase (n-C8:0), EC 2.3.1.86
   H+ + Malonyl-[acyl-carrier protein] + Hexanoyl-ACP (n-C6:0ACP) -> Acyl carrier protein + CO2 + 3-Oxooctanoyl-[acyl-carrier protein]  (chloroplast)
   Genes: FABFa or FABB

18. 3-oxoacyl-[acyl-carrier-protein] reductase (n-C8:0), EC 1.1.1.100, 2.3.1.-, 2.3.1.85
   H+ + Nicotinamide adenine dinucleotide phosphate - reduced + 3-Oxooctanoyl-[acyl-carrier protein] <-> Nicotinamide adenine dinucleotide phosphate + (R)-3-Hydroxyoctanoyl-[acyl-carrier protein]  (chloroplast)
   Genes: FABG

19. 3-hydroxyacyl-[acyl-carrier-protein] dehydratase (n-C8:0), EC 2.3.1.-, 2.3.1.85, 2.3.1.86
   (R)-3-Hydroxyoctanoyl-[acyl-carrier protein] <-> H2O + Trans-Oct-2-enoyl-[acyl-carrier protein]  (chloroplast)
   Genes: PHATRDRAFT_draft1143 or FABZ_2

20. Enoyl-[acyl-carrier-protein] reductase (NADH) (n-C8:0), EC 2.3.1.-
   H+ + Nicotinamide adenine dinucleotide - reduced + Trans-Oct-2-enoyl-[acyl-carrier protein] -> Nicotinamide adenine dinucleotide + Octanoyl-ACP (n-C8:0ACP)  (chloroplast)
   Genes: FABI

21. 3-oxoacyl-[acyl-carrier-protein] synthase (n-C10:0), EC 2.3.1.86
   H+ + Malonyl-[acyl-carrier protein] + Octanoyl-ACP (n-C8:0ACP) -> Acyl carrier protein + CO2 + 3-Oxodecanoyl-[acyl-carrier protein]  (chloroplast)
   Genes: FABFa or FABB

22. 3-oxoacyl-[acyl-carrier-protein] reductase (n-C10:0), EC 1.1.1.100, 2.3.1.-, 2.3.1.85
   H+ + Nicotinamide adenine dinucleotide phosphate - reduced + 3-Oxodecanoyl-[acyl-carrier protein] <-> Nicotinamide adenine dinucleotide phosphate + (R)-3-Hydroxydecanoyl-[acyl-carrier protein]  (chloroplast)
   Genes: FABG

23. 3-hydroxyacyl-[acyl-carrier-protein] dehydratase (n-C10:0), EC 2.3.1.-, 2.3.1.85, 2.3.1.86
   (R)-3-Hydroxydecanoyl-[acyl-carrier protein] <-> H2O + Trans-Dec-2-enoyl-[acyl-carrier protein]  (chloroplast)
   Genes: PHATRDRAFT_draft1143 or FABZ_2

24. Enoyl-[acyl-carrier-protein] reductase (NADH) (n-C10:0), EC 2.3.1.-
   H+ + Nicotinamide adenine dinucleotide - reduced + Trans-Dec-2-enoyl-[acyl-carrier protein] -> Nicotinamide adenine dinucleotide + Decanoyl-ACP (n-C10:0ACP)  (chloroplast)
   Genes: FABI

25. 3-oxoacyl-[acyl-carrier-protein] synthase (n-C12:0), EC 2.3.1.86
   H+ + Malonyl-[acyl-carrier protein] + Decanoyl-ACP (n-C10:0ACP) -> Acyl carrier protein + CO2 + 3-Oxododecanoyl-[acyl-carrier protein]  (chloroplast)
   Genes: FABFa or FABB

26. 3-oxoacyl-[acyl-carrier-protein] reductase (n-C12:0), EC 1.1.1.100, 2.3.1.-, 2.3.1.85
   H+ + Nicotinamide adenine dinucleotide phosphate - reduced + 3-Oxododecanoyl-[acyl-carrier protein] <-> Nicotinamide adenine dinucleotide phosphate + (R)-3-Hydroxydodecanoyl-[acyl-carrier protein]  (chloroplast)
   Genes: FABG

27. 3-hydroxyacyl-[acyl-carrier-protein] dehydratase (n-C12:0), EC 2.3.1.-, 2.3.1.85, 2.3.1.86
   (R)-3-Hydroxydodecanoyl-[acyl-carrier protein] <-> H2O + Trans-Dodec-2-enoyl-[acyl-carrier protein]  (chloroplast)
   Genes: PHATRDRAFT_draft1143 or FABZ_2

28. Enoyl-[acyl-carrier-protein] reductase (NADH) (n-C12:0), EC 2.3.1.-
   H+ + Nicotinamide adenine dinucleotide - reduced + Trans-Dodec-2-enoyl-[acyl-carrier protein] -> Nicotinamide adenine dinucleotide + Dodecanoyl-ACP (n-C12:0ACP)  (chloroplast)
   Genes: FABI

29. 3-oxoacyl-[acyl-carrier-protein] synthase (n-C14:0), EC 2.3.1.86
   H+ + Malonyl-[acyl-carrier protein] + Dodecanoyl-ACP (n-C12:0ACP) -> Acyl carrier protein + CO2 + 3-Oxotetradecanoyl-[acyl-carrier protein]  (chloroplast)
   Genes: FABFa or FABB

30. 3-oxoacyl-[acyl-carrier-protein] reductase (n-C14:0), EC 1.1.1.100, 2.3.1.-, 2.3.1.85
   H+ + Nicotinamide adenine dinucleotide phosphate - reduced + 3-Oxotetradecanoyl-[acyl-carrier protein] -> Nicotinamide adenine dinucleotide phosphate + (R)-3-Hydroxytetradecanoyl-[acyl-carrier protein]  (chloroplast)
   Genes: FABG

31. 3-hydroxyacyl-[acyl-carrier-protein] dehydratase (n-C14:0), EC 2.3.1.-, 2.3.1.85, 2.3.1.86
   (R)-3-Hydroxytetradecanoyl-[acyl-carrier protein] <-> H2O + Trans-Tetradec-2-enoyl-[acyl-carrier protein]  (chloroplast)
   Genes: PHATRDRAFT_draft1143 or FABZ_2

32. Enoyl-[acyl-carrier-protein] reductase (NADH) (n-C14:0), EC 2.3.1.-
   H+ + Nicotinamide adenine dinucleotide - reduced + Trans-Tetradec-2-enoyl-[acyl-carrier protein] -> Nicotinamide adenine dinucleotide + Myristoyl-ACP (n-C14:0ACP)  (chloroplast)
   Genes: FABI

33. 3-oxoacyl-[acyl-carrier-protein] synthase (n-C16:0), EC 2.3.1.86
   H+ + Malonyl-[acyl-carrier protein] + Myristoyl-ACP (n-C14:0ACP) -> Acyl carrier protein + CO2 + 3-Oxohexadecanoyl-[acyl-carrier protein]  (chloroplast)
   Genes: FABFa or FABB

34. 3-oxoacyl-[acyl-carrier-protein] reductase (n-C16:0), EC 1.1.1.100, 2.3.1.-, 2.3.1.85
   H+ + Nicotinamide adenine dinucleotide phosphate - reduced + 3-Oxohexadecanoyl-[acyl-carrier protein] <-> Nicotinamide adenine dinucleotide phosphate + R-3-hydroxypalmitoyl-[acyl-carrier protein]  (chloroplast)
   Genes: FABG

35. 3-hydroxyacyl-[acyl-carrier-protein] dehydratase (n-C16:0), EC 2.3.1.-, 2.3.1.85, 2.3.1.86
   R-3-hydroxypalmitoyl-[acyl-carrier protein] <-> H2O + Trans-Hexadec-2-enoyl-[acyl-carrier protein]  (chloroplast)
   Genes: PHATRDRAFT_draft1143 or FABZ_2

36. Enoyl-[acyl-carrier-protein] reductase (NADH) (n-C16:0), EC 1.3.1.9
   H+ + Nicotinamide adenine dinucleotide - reduced + Trans-Hexadec-2-enoyl-[acyl-carrier protein] -> Nicotinamide adenine dinucleotide + Palmitoyl-ACP (n-C16:0ACP)  (chloroplast)
   Genes: FABI

37. 3-oxoacyl-[acyl-carrier-protein] synthase (n-C18:0), EC 2.3.1.41
   H+ + Malonyl-[acyl-carrier protein] + Palmitoyl-ACP (n-C16:0ACP) -> Acyl carrier protein + CO2 + 3-Oxooctadecanoyl-[acyl-carrier protein]  (chloroplast)
   Genes: FABFa or FABB

38. 3-oxoacyl-[acyl-carrier-protein] reductase (n-C18:0), EC 1.1.1.100
   H+ + Nicotinamide adenine dinucleotide phosphate - reduced + 3-Oxooctadecanoyl-[acyl-carrier protein] -> Nicotinamide adenine dinucleotide phosphate + (R)-3-Hydroxyoctadecanoyl-[acyl-carrier protein]  (chloroplast)
   Genes: FABG

39. 3-hydroxyacyl-[acyl-carrier-protein] dehydratase (n-C18:0), EC 2.3.1.-, 4.2.1.-, 4.2.1.61
   (R)-3-Hydroxyoctadecanoyl-[acyl-carrier protein] -> H2O + Trans-octadec-2-enoyl-[acyl-carrier protein]  (chloroplast)
   Genes: PHATRDRAFT_draft1143 or FABZ_2

40. Enoyl-[acyl-carrier-protein] reductase (NADH) (n-C18:0), EC 1.3.1.9
   H+ + Nicotinamide adenine dinucleotide - reduced + Trans-octadec-2-enoyl-[acyl-carrier protein] -> Nicotinamide adenine dinucleotide + Octadecanoyl-ACP (n-C18:0ACP)  (chloroplast)
   Genes: FABI

41. Fatty-acyl-ACP hydrolase (n-C18:0), EC 3.1.2.14
   H2O + Octadecanoyl-ACP (n-C18:0ACP) -> H+ + Acyl carrier protein + Octadecanoate (n-C18:0)  (chloroplast)
   Genes: PHATRDRAFT_10454

42. Octadecanoyl-(acyl-carrier protein) delta 9 desaturase
   2 H+ + O2 + 2 Reduced ferredoxin + Octadecanoyl-ACP (n-C18:0ACP) -> 2 H2O + 2 Oxidized ferredoxin + Cis-octadec-11-enoyl-[acyl-carrier protein] (n-C18:1)  (chloroplast)
   Genes: PHATRDRAFT_9316

43. Fatty-acyl-ACP hydrolase (n-C16:0), EC 3.1.2.14
   H2O + Palmitoyl-ACP (n-C16:0ACP) -> H+ + Acyl carrier protein + Hexadecanoate (n-C16:0)  (chloroplast)
   Genes: PHATRDRAFT_10454

44. Hexadecanoyl-(acyl-carrier protein) delta 9 desaturase
   2 H+ + O2 + 2 Reduced ferredoxin + Palmitoyl-ACP (n-C16:0ACP) -> 2 H2O + 2 Oxidized ferredoxin + Cis-hexadec-9-enoyl-[acyl-carrier protein] (n-C16:1)  (chloroplast)
   Genes: PHATRDRAFT_9316

45. Fatty-acyl-ACP hydrolase ((9Z)-n-C16:1), EC 3.1.2.14
   H2O + Cis-hexadec-9-enoyl-[acyl-carrier protein] (n-C16:1) -> H+ + Acyl carrier protein + Hexadecenoate (n-C16:1)  (chloroplast)
   Genes: PHATRDRAFT_10454

46. Fatty-acyl-ACP hydrolase (n-C14:0), EC 3.1.2.14
   H2O + Myristoyl-ACP (n-C14:0ACP) -> H+ + Acyl carrier protein + Tetradecanoate (n-C14:0)  (chloroplast)
   Genes: PHATRDRAFT_10454

47. Acetyl-CoA carboxylase, EC 6.4.1.2
   ATP + Acetyl-CoA + Bicarbonate <-> H+ + Phosphate + ADP + Malonyl CoA  (cytosol)
   Genes: ACC2

48. Very-long-chain 3-oxoacyl-CoA synthase (20:0 forming)
   H+ + Octadecanoyl-coa + Malonyl CoA -> Coenzyme A + CO2 + 3-oxo-eicosanoyl-CoA  (cytosol)
   Genes: KAS1

49. Very-long-chain 3-oxoacyl-CoA reductase (20:0 forming)
   H+ + Nicotinamide adenine dinucleotide phosphate - reduced + 3-oxo-eicosanoyl-CoA -> Nicotinamide adenine dinucleotide phosphate + 3-hydroxyeicosanoyl-CoA  (cytosol)
   Genes: PHATRDRAFT_25360

50. Very-long-chain (3R)-3-hydroxyacyl-CoA dehydratase (20:0 forming)
   3-hydroxyeicosanoyl-CoA -> H2O + (2E)-eicosenoyl-CoA  (cytosol)
   Genes: PHATRDRAFT_44831

51. Very-long-chain enoyl-CoA reductase (20:0 forming)
   H+ + Nicotinamide adenine dinucleotide phosphate - reduced + (2E)-eicosenoyl-CoA -> Nicotinamide adenine dinucleotide phosphate + Arachidyl coenzyme A  (cytosol)
   Genes: PHATRDRAFT_28009

52. Very-long-chain 3-oxoacyl-CoA synthase (22:0 forming)
   H+ + Malonyl CoA + Arachidyl coenzyme A -> Coenzyme A + CO2 + 3-oxo-docosanoyl-CoA  (cytosol)
   Genes: KAS1

53. Very-long-chain 3-oxoacyl-CoA reductase (22:0 forming)
   H+ + Nicotinamide adenine dinucleotide phosphate - reduced + 3-oxo-docosanoyl-CoA -> Nicotinamide adenine dinucleotide phosphate + 3-hydroxydocosanoyl-CoA  (cytosol)
   Genes: PHATRDRAFT_25360

54. Very-long-chain (3R)-3-hydroxyacyl-CoA dehydratase (22:0 forming)
   3-hydroxydocosanoyl-CoA -> H2O + (2E)-docosenoyl-CoA  (cytosol)
   Genes: PHATRDRAFT_44831

55. Very-long-chain enoyl-CoA reductase (22:0 forming)
   H+ + Nicotinamide adenine dinucleotide phosphate - reduced + (2E)-docosenoyl-CoA -> Nicotinamide adenine dinucleotide phosphate + Docosanoyl-CoA  (cytosol)
   Genes: PHATRDRAFT_28009

56. Very-long-chain 3-oxoacyl-CoA synthase (24:0 forming)
   H+ + Malonyl CoA + Docosanoyl-CoA -> Coenzyme A + CO2 + 3-oxo-tetracosanoyl-CoA  (cytosol)
   Genes: KAS1

57. Very-long-chain 3-oxoacyl-CoA reductase (24:0 forming)
   H+ + Nicotinamide adenine dinucleotide phosphate - reduced + 3-oxo-tetracosanoyl-CoA -> Nicotinamide adenine dinucleotide phosphate + 3-hydroxytetracosanoyl-CoA  (cytosol)
   Genes: PHATRDRAFT_25360

58. Very-long-chain (3R)-3-hydroxyacyl-CoA dehydratase (24:0 forming)
   3-hydroxytetracosanoyl-CoA -> H2O + (2E)-tetracosenoyl-CoA  (cytosol)
   Genes: PHATRDRAFT_44831

59. Very-long-chain enoyl-CoA reductase (24:0 forming)
   H+ + Nicotinamide adenine dinucleotide phosphate - reduced + (2E)-tetracosenoyl-CoA -> Nicotinamide adenine dinucleotide phosphate + Lignocericyl coenzyme A  (cytosol)
   Genes: PHATRDRAFT_28009

60. Long-chain acyl-CoA synthetase (16:2(9Z,12Z))
   ATP + Coenzyme A + (9Z,12Z)-hexadecadienoate -> Diphosphate + AMP + (9Z,12Z)-hexadecadienyl-CoA  (cytosol)
   Genes: PHATRDRAFT_12420 or ACS4

61. Long-chain acyl-CoA synthetase (16:3(6Z,9Z,12Z))
   ATP + Coenzyme A + (6Z,9Z,12Z)-hexadecatrienoate (C16:3) -> Diphosphate + AMP + (6Z,9Z,12Z)-hexadecatrienoyl-CoA (C16:3)  (cytosol)
   Genes: PHATRDRAFT_12420 or ACS4

62. Fatty-acid--CoA ligase
   ATP + Coenzyme A + Arachidic acid -> Diphosphate + AMP + Arachidyl coenzyme A  (cytosol)
   Genes: PHATRDRAFT_12420 or ACS4

63. very long-chain acyl-CoA synthetase (22:0)
   ATP + Coenzyme A + Docosanoate (C22:0) -> Diphosphate + AMP + Docosanoyl-CoA  (cytosol)
   Genes: PHATRDRAFT_12420 or ACS4

64. Fatty-acid--CoA ligase
   ATP + Coenzyme A + Lignoceric acid -> Diphosphate + AMP + Lignocericyl coenzyme A  (cytosol)
   Genes: PHATRDRAFT_12420 or ACS4

65. Phospholipase A2 (14:0/20:5(5Z,8Z,11Z,14Z,17Z)) (phosphatidylcholine)
   H2O + Phosphatidylcholine(14:0/20:5(5Z,8Z,11Z,14Z,17Z)) -> H+ + Timnodonic acid C20:5, n-3 + 1-14:0-2-lysophosphatidylcholine  (cytosol)
   Genes: PHATRDRAFT_45518 or PHATRDRAFT_46570 or PHATRDRAFT_49142 or PHATRDRAFT_54974

66. Fatty-acid--CoA ligase
   ATP + Coenzyme A + Timnodonic acid C20:5, n-3 -> Diphosphate + AMP + Timnodonyl coenzyme A  (cytosol)
   Genes: PHATRDRAFT_12420 or ACS4

67. Phospholipase A2 (16:0/20:5(5Z,8Z,11Z,14Z,17Z)) (phosphatidylcholine)
   H2O + Phosphatidylcholine(16:0/20:5(5Z,8Z,11Z,14Z,17Z)) -> H+ + Timnodonic acid C20:5, n-3 + 1-16:0-2-lysophosphatidylcholine  (cytosol)
   Genes: PHATRDRAFT_45518 or PHATRDRAFT_46570 or PHATRDRAFT_49142 or PHATRDRAFT_54974

68. Phospholipase A2 (16:1(9Z)/20:5(5Z,8Z,11Z,14Z,17Z)) (phosphatidylcholine)
   H2O + Phosphatidylcholine(16:1(9Z)/20:5(5Z,8Z,11Z,14Z,17Z)) -> H+ + Timnodonic acid C20:5, n-3 + 1-16:1(9Z)-2-lysophosphatidylcholine  (cytosol)
   Genes: PHATRDRAFT_45518 or PHATRDRAFT_46570 or PHATRDRAFT_49142 or PHATRDRAFT_54974

69. Phospholipase A2 (18:0/20:5(5Z,8Z,11Z,14Z,17Z)) (phosphatidylcholine)
   H2O + Phosphatidylcholine(18:0/20:5(5Z,8Z,11Z,14Z,17Z)) -> H+ + Timnodonic acid C20:5, n-3 + 1-18:0-2-lysophosphatidylcholine  (cytosol)
   Genes: PHATRDRAFT_45518 or PHATRDRAFT_46570 or PHATRDRAFT_49142 or PHATRDRAFT_54974

70. Phospholipase A2 (18:1(9Z)/20:5(5Z,8Z,11Z,14Z,17Z)) (phosphatidylcholine)
   H2O + Phosphatidylcholine(18:1(9Z)/20:5(5Z,8Z,11Z,14Z,17Z)) -> H+ + Timnodonic acid C20:5, n-3 + 1-18:1(9Z)-2-lysophosphatidylcholine  (cytosol)
   Genes: PHATRDRAFT_45518 or PHATRDRAFT_46570 or PHATRDRAFT_49142 or PHATRDRAFT_54974

71. Phospholipase A2 (20:5(5Z,8Z,11Z,14Z,17Z)/20:5(5Z,8Z,11Z,14Z,17Z)) (phosphatidylcholine)
   H2O + Phosphatidylcholine(20:5(5Z,8Z,11Z,14Z,17Z)/20:5(5Z,8Z,11Z,14Z,17Z)) -> H+ + Timnodonic acid C20:5, n-3 + 1-20:5(5Z,8Z,11Z,14Z,17Z)-2-lysophosphatidylcholine  (cytosol)
   Genes: PHATRDRAFT_45518 or PHATRDRAFT_46570 or PHATRDRAFT_49142 or PHATRDRAFT_54974

72. Phospholipase A2 (22:6(4Z,7Z,10Z,13Z,16Z,19Z)/20:5(5Z,8Z,11Z,14Z,17Z)) (phosphatidylcholine)
   H2O + Phosphatidylcholine(22:6(4Z,7Z,10Z,13Z,16Z,19Z)/20:5(5Z,8Z,11Z,14Z,17Z)) -> H+ + Timnodonic acid C20:5, n-3 + 1-22:6(4Z,7Z,10Z,13Z,16Z,19Z)-2-lysophosphatidylcholine  (cytosol)
   Genes: PHATRDRAFT_45518 or PHATRDRAFT_46570 or PHATRDRAFT_49142 or PHATRDRAFT_54974

73. Phospholipase A2 (18:2(9Z,12Z)/20:5(5Z,8Z,11Z,14Z,17Z)) (phosphatidylcholine)
   H2O + Phosphatidylcholine(18:2(9Z,12Z)/20:5(5Z,8Z,11Z,14Z,17Z)) -> H+ + Timnodonic acid C20:5, n-3 + 1-18:2(9Z,12Z)-2-lysophosphatidylcholine  (cytosol)
   Genes: PHATRDRAFT_45518 or PHATRDRAFT_46570 or PHATRDRAFT_49142 or PHATRDRAFT_54974

74. Phospholipase D (14:0/14:0) (phosphatidylcholine)
   H2O + Phosphatidylcholine(14:0/14:0) -> H+ + 1,2-ditetradecanoyl-sn-glycerol 3-phosphate + Choline  (cytosol)
   Genes: PHATRDRAFT_12431 or PHATRDRAFT_46400

75. Phospholipase D (14:0/16:0) (phosphatidylcholine)
   H2O + Phosphatidylcholine(14:0/16:0) -> H+ + 1-tetradecanoyl-2-hexadecanoyl-sn-glycerol-3-phosphate + Choline  (cytosol)
   Genes: PHATRDRAFT_12431 or PHATRDRAFT_46400

76. Phospholipase D (14:0/16:1(9Z)) (phosphatidylcholine)
   H2O + Phosphatidylcholine(14:0/16:1(9Z)) -> H+ + 1-tetradecanoyl-2-9-hexadecenoyl-sn-glycerol-3-phosphate + Choline  (cytosol)
   Genes: PHATRDRAFT_12431 or PHATRDRAFT_46400

77. Phospholipase D (14:0/18:0) (phosphatidylcholine)
   H2O + Phosphatidylcholine(14:0/18:0) -> H+ + 1-tetradecanoyl-2-octadecanoyl-sn-glycerol-3-phosphate + Choline  (cytosol)
   Genes: PHATRDRAFT_12431 or PHATRDRAFT_46400

78. Phospholipase D (14:0/18:1(9Z)) (phosphatidylcholine)
   H2O + Phosphatidylcholine(14:0/18:1(9Z)) -> H+ + 1-tetradecanoyl-2-9-octadecenoyl-sn-glycerol-3-phosphate + Choline  (cytosol)
   Genes: PHATRDRAFT_12431 or PHATRDRAFT_46400

79. Phospholipase D (14:0/20:5(5Z,8Z,11Z,14Z,17Z)) (phosphatidylcholine)
   H2O + Phosphatidylcholine(14:0/20:5(5Z,8Z,11Z,14Z,17Z)) -> H+ + 1-tetradecanoyl-2-5,8,11,14,17-eicosapentaenoyl-sn-glycerol-3-phosphate + Choline  (cytosol)
   Genes: PHATRDRAFT_12431 or PHATRDRAFT_46400

80. Phospholipase D (14:0/22:6(4Z,7Z,10Z,13Z,16Z,19Z)) (phosphatidylcholine)
   H2O + Phosphatidylcholine(14:0/22:6(4Z,7Z,10Z,13Z,16Z,19Z)) -> H+ + 1-tetradecanoyl-2-4,7,10,13,16,19-docosahexaenoyl-sn-glycerol-3-phosphate + Choline  (cytosol)
   Genes: PHATRDRAFT_12431 or PHATRDRAFT_46400

81. Phospholipase D (16:0/14:0) (phosphatidylcholine)
   H2O + Phosphatidylcholine(16:0/14:0) -> H+ + 1-hexadecanoyl-2-tetradecanoyl-sn-glycerol-3-phosphate + Choline  (cytosol)
   Genes: PHATRDRAFT_12431 or PHATRDRAFT_46400

82. Phospholipase D (16:0/16:0) (phosphatidylcholine)
   H2O + Phosphatidylcholine(16:0/16:0) -> H+ + 1,2-dihexadecanoyl-sn-glycerol 3-phosphate + Choline  (cytosol)
   Genes: PHATRDRAFT_12431 or PHATRDRAFT_46400

83. Phospholipase D (16:0/16:1(9Z)) (phosphatidylcholine)
   H2O + Phosphatidylcholine(16:0/16:1(9Z)) -> H+ + 1-hexadecanoyl-2-9-hexadecenoyl-sn-glycerol-3-phosphate + Choline  (cytosol)
   Genes: PHATRDRAFT_12431 or PHATRDRAFT_46400

84. Phospholipase D (16:0/18:0) (phosphatidylcholine)
   H2O + Phosphatidylcholine(16:0/18:0) -> H+ + 1-hexadecanoyl-2-octadecanoyl-sn-glycerol-3-phosphate + Choline  (cytosol)
   Genes: PHATRDRAFT_12431 or PHATRDRAFT_46400

85. Phospholipase D (16:0/18:1(9Z)) (phosphatidylcholine)
   H2O + Phosphatidylcholine(16:0/18:1(9Z)) -> H+ + 1-hexadecanoyl,2-(9Z)-octadecenoyl-sn-glycerol 3-phosphate + Choline  (cytosol)
   Genes: PHATRDRAFT_12431 or PHATRDRAFT_46400

86. Phospholipase D (16:0/20:5(5Z,8Z,11Z,14Z,17Z)) (phosphatidylcholine)
   H2O + Phosphatidylcholine(16:0/20:5(5Z,8Z,11Z,14Z,17Z)) -> H+ + 1-hexadecanoyl-2-5,8,11,14,17-eicosapentaenoyl-sn-glycerol-3-phosphate + Choline  (cytosol)
   Genes: PHATRDRAFT_12431 or PHATRDRAFT_46400

87. Phospholipase D (16:0/22:6(4Z,7Z,10Z,13Z,16Z,19Z)) (phosphatidylcholine)
   H2O + Phosphatidylcholine(16:0/22:6(4Z,7Z,10Z,13Z,16Z,19Z)) -> H+ + 1-hexadecanoyl-2-4,7,10,13,16,19-docosahexaenoyl-sn-glycerol-3-phosphate + Choline  (cytosol)
   Genes: PHATRDRAFT_12431 or PHATRDRAFT_46400

88. Phospholipase D (16:1(9Z)/14:0) (phosphatidylcholine)
   H2O + Phosphatidylcholine(16:1(9Z)/14:0) -> H+ + 1-9-hexadecenoyl-2-tetradecanoyl-sn-glycerol-3-phosphate + Choline  (cytosol)
   Genes: PHATRDRAFT_12431 or PHATRDRAFT_46400

89. Phospholipase D (16:1(9Z)/16:0) (phosphatidylcholine)
   H2O + Phosphatidylcholine(16:1(9Z)/16:0) -> H+ + 1-9-Hexadecenoyl-2-Hexadecanoyl-sn-glycerol-3-phosphate + Choline  (cytosol)
   Genes: PHATRDRAFT_12431 or PHATRDRAFT_46400

90. Phospholipase D (16:1(9Z)/16:1(9Z)) (phosphatidylcholine)
   H2O + Phosphatidylcholine(16:1(9Z)/16:1(9Z)) -> H+ + 1,2-dihexadec-9-enoyl-sn-glycerol 3-phosphate + Choline  (cytosol)
   Genes: PHATRDRAFT_12431 or PHATRDRAFT_46400

91. Phospholipase D (16:1(9Z)/18:0) (phosphatidylcholine)
   H2O + Phosphatidylcholine(16:1(9Z)/18:0) -> H+ + 1-9-hexadecenoyl-2-octadecanoyl-sn-glycerol-3-phosphate + Choline  (cytosol)
   Genes: PHATRDRAFT_12431 or PHATRDRAFT_46400

92. Phospholipase D (16:1(9Z)/18:1(9Z)) (phosphatidylcholine)
   H2O + Phosphatidylcholine(16:1(9Z)/18:1(9Z)) -> H+ + 1-9-hexadecenoyl-2-9-octadecenoyl-sn-glycerol-3-phosphate + Choline  (cytosol)
   Genes: PHATRDRAFT_12431 or PHATRDRAFT_46400

93. Phospholipase D (16:1(9Z)/20:5(5Z,8Z,11Z,14Z,17Z)) (phosphatidylcholine)
   H2O + Phosphatidylcholine(16:1(9Z)/20:5(5Z,8Z,11Z,14Z,17Z)) -> H+ + 1-9-hexadecenoyl-2-5,8,11,14,17-eicosapentaenoyl-sn-glycerol-3-phosphate + Choline  (cytosol)
   Genes: PHATRDRAFT_12431 or PHATRDRAFT_46400

94. Phospholipase D (16:1(9Z)/22:6(4Z,7Z,10Z,13Z,16Z,19Z)) (phosphatidylcholine)
   H2O + Phosphatidylcholine(16:1(9Z)/22:6(4Z,7Z,10Z,13Z,16Z,19Z)) -> H+ + 1-9-hexadecenoyl-2-4,7,10,13,16,19-docosahexaenoyl-sn-glycerol-3-phosphate + Choline  (cytosol)
   Genes: PHATRDRAFT_12431 or PHATRDRAFT_46400

95. Phospholipase D (18:0/14:0) (phosphatidylcholine)
   H2O + Phosphatidylcholine(18:0/14:0) -> H+ + 1-octadecanoyl-2-tetradecanoyl-sn-glycerol-3-phosphate + Choline  (cytosol)
   Genes: PHATRDRAFT_12431 or PHATRDRAFT_46400

96. Phospholipase D (18:0/16:0) (phosphatidylcholine)
   H2O + Phosphatidylcholine(18:0/16:0) -> H+ + 1-octadecanoyl-2-hexadecanoyl-sn-glycerol-3-phosphate + Choline  (cytosol)
   Genes: PHATRDRAFT_12431 or PHATRDRAFT_46400

97. Phospholipase D (18:0/16:1(9Z)) (phosphatidylcholine)
   H2O + Phosphatidylcholine(18:0/16:1(9Z)) -> H+ + 1-octadecanoyl-2-9-hexadecenoyl-sn-glycerol-3-phosphate + Choline  (cytosol)
   Genes: PHATRDRAFT_12431 or PHATRDRAFT_46400

98. Phospholipase D (18:0/18:0) (phosphatidylcholine)
   H2O + Phosphatidylcholine(18:0/18:0) -> H+ + 1,2-dioctadecanoyl-sn-glycerol 3-phosphate + Choline  (cytosol)
   Genes: PHATRDRAFT_12431 or PHATRDRAFT_46400

99. Phospholipase D (18:0/18:1(9Z)) (phosphatidylcholine)
   H2O + Phosphatidylcholine(18:0/18:1(9Z)) -> H+ + 1-octadecanoyl,2-(9Z)-octadecenoyl-sn-glycerol 3-phosphate + Choline  (cytosol)
   Genes: PHATRDRAFT_12431 or PHATRDRAFT_46400

100. Phospholipase D (18:0/20:5(5Z,8Z,11Z,14Z,17Z)) (phosphatidylcholine)
   H2O + Phosphatidylcholine(18:0/20:5(5Z,8Z,11Z,14Z,17Z)) -> H+ + 1-octadecanoyl-2-5,8,11,14,17-eicosapentaenoyl-sn-glycerol-3-phosphate + Choline  (cytosol)
   Genes: PHATRDRAFT_12431 or PHATRDRAFT_46400

101. Phospholipase D (18:0/22:6(4Z,7Z,10Z,13Z,16Z,19Z)) (phosphatidylcholine)
   H2O + Phosphatidylcholine(18:0/22:6(4Z,7Z,10Z,13Z,16Z,19Z)) -> H+ + 1-octadecanoyl-2-4,7,10,13,16,19-docosahexaenoyl-sn-glycerol-3-phosphate + Choline  (cytosol)
   Genes: PHATRDRAFT_12431 or PHATRDRAFT_46400

102. Phospholipase D (18:1(9Z)/14:0) (phosphatidylcholine)
   H2O + Phosphatidylcholine(18:1(9Z)/14:0) -> H+ + 1-9-octadecenoyl-2-tetradecanoyl-sn-glycerol-3-phosphate + Choline  (cytosol)
   Genes: PHATRDRAFT_12431 or PHATRDRAFT_46400

103. Phospholipase D (18:1(9Z)/16:0) (phosphatidylcholine)
   H2O + Phosphatidylcholine(18:1(9Z)/16:0) -> H+ + 1-(9Z)-octadecenoyl,2-hexadecanoyl-sn-glycerol 3-phosphate + Choline  (cytosol)
   Genes: PHATRDRAFT_12431 or PHATRDRAFT_46400

104. Phospholipase D (18:1(9Z)/16:1(9Z)) (phosphatidylcholine)
   H2O + Phosphatidylcholine(18:1(9Z)/16:1(9Z)) -> H+ + 1-(9Z)-octadecenoyl,2-(9Z)-hexadecenoyl-sn-glycerol 3-phosphate + Choline  (cytosol)
   Genes: PHATRDRAFT_12431 or PHATRDRAFT_46400

105. Phospholipase D (18:1(9Z)/18:0) (phosphatidylcholine)
   H2O + Phosphatidylcholine(18:1(9Z)/18:0) -> H+ + 1-9-octadecenoyl-2-octadecanoyl-sn-glycerol-3-phosphate + Choline  (cytosol)
   Genes: PHATRDRAFT_12431 or PHATRDRAFT_46400

106. Phospholipase D (18:1(9Z)/18:1(9Z)) (phosphatidylcholine)
   H2O + Phosphatidylcholine(18:1(9Z)/18:1(9Z)) -> H+ + 1,2-dioctadec-9-enoyl-sn-glycerol 3-phosphate + Choline  (cytosol)
   Genes: PHATRDRAFT_12431 or PHATRDRAFT_46400

107. Phospholipase D (18:1(9Z)/20:5(5Z,8Z,11Z,14Z,17Z)) (phosphatidylcholine)
   H2O + Phosphatidylcholine(18:1(9Z)/20:5(5Z,8Z,11Z,14Z,17Z)) -> H+ + 1-9-octadecenoyl-2-5,8,11,14,17-eicosapentaenoyl-sn-glycerol-3-phosphate + Choline  (cytosol)
   Genes: PHATRDRAFT_12431 or PHATRDRAFT_46400

108. Phospholipase D (18:1(9Z)/22:6(4Z,7Z,10Z,13Z,16Z,19Z)) (phosphatidylcholine)
   H2O + Phosphatidylcholine(18:1(9Z)/22:6(4Z,7Z,10Z,13Z,16Z,19Z)) -> H+ + 1-9-octadecenoyl-2-4,7,10,13,16,19-docosahexaenoyl-sn-glycerol-3-phosphate + Choline  (cytosol)
   Genes: PHATRDRAFT_12431 or PHATRDRAFT_46400

109. Phospholipase D (20:5(5Z,8Z,11Z,14Z,17Z)/14:0) (phosphatidylcholine)
   H2O + Phosphatidylcholine(20:5(5Z,8Z,11Z,14Z,17Z)/14:0) -> H+ + 1-5,8,11,14,17-eicosapentaenoyl-2-tetradecanoyl-sn-glycerol-3-phosphate + Choline  (cytosol)
   Genes: PHATRDRAFT_12431 or PHATRDRAFT_46400

110. Phospholipase A2 (20:5(5Z,8Z,11Z,14Z,17Z)/14:0) (PA)
   H2O + 1-5,8,11,14,17-eicosapentaenoyl-2-tetradecanoyl-sn-glycerol-3-phosphate -> H+ + Tetradecanoate (n-C14:0) + 1-(5Z,8Z,11Z,14Z,17Z)-Eicosapentaenoyl-sn-glycerol-3-phosphate  (cytosol)
   Genes: PHATRDRAFT_45660 or PHATRDRAFT_45518 or PHATRDRAFT_46570 or PHATRDRAFT_49142

111. Fatty acid  CoA ligase  tetradecanoate
   ATP + Coenzyme A + Tetradecanoate (n-C14:0) -> Diphosphate + AMP + Tetradecanoyl-CoA (n-C14:0CoA)  (cytosol)
   Genes: PHATRDRAFT_12420 or ACS4

112. Phospholipase D (20:5(5Z,8Z,11Z,14Z,17Z)/16:0) (phosphatidylcholine)
   H2O + Phosphatidylcholine(20:5(5Z,8Z,11Z,14Z,17Z)/16:0) -> H+ + 1-5,8,11,14,17-eicosapentaenoyl-2-hexadecanoyl-sn-glycerol-3-phosphate + Choline  (cytosol)
   Genes: PHATRDRAFT_12431 or PHATRDRAFT_46400

113. Phospholipase A2 (20:5(5Z,8Z,11Z,14Z,17Z)/16:0) (PA)
   H2O + 1-5,8,11,14,17-eicosapentaenoyl-2-hexadecanoyl-sn-glycerol-3-phosphate -> H+ + Hexadecanoate (n-C16:0) + 1-(5Z,8Z,11Z,14Z,17Z)-Eicosapentaenoyl-sn-glycerol-3-phosphate  (cytosol)
   Genes: PHATRDRAFT_45660 or PHATRDRAFT_45518 or PHATRDRAFT_46570 or PHATRDRAFT_49142

114. Fatty acid  CoA ligase  hexadecanoate, EC 6.2.1.3
   ATP + Coenzyme A + Hexadecanoate (n-C16:0) -> Diphosphate + AMP + Palmitoyl-CoA (n-C16:0CoA)  (cytosol)
   Genes: PHATRDRAFT_12420 or ACS4

115. Phospholipase D (20:5(5Z,8Z,11Z,14Z,17Z)/16:1(9Z)) (phosphatidylcholine)
   H2O + Phosphatidylcholine(20:5(5Z,8Z,11Z,14Z,17Z)/16:1(9Z)) -> H+ + 1-5,8,11,14,17-eicosapentaenoyl-2-9-hexadecenoyl-sn-glycerol-3-phosphate + Choline  (cytosol)
   Genes: PHATRDRAFT_12431 or PHATRDRAFT_46400

116. Phospholipase A2 (20:5(5Z,8Z,11Z,14Z,17Z)/16:1(9Z)) (PA)
   H2O + 1-5,8,11,14,17-eicosapentaenoyl-2-9-hexadecenoyl-sn-glycerol-3-phosphate -> H+ + Hexadecenoate (n-C16:1) + 1-(5Z,8Z,11Z,14Z,17Z)-Eicosapentaenoyl-sn-glycerol-3-phosphate  (cytosol)
   Genes: PHATRDRAFT_45660 or PHATRDRAFT_45518 or PHATRDRAFT_46570 or PHATRDRAFT_49142

117. Fatty acid  CoA ligase  hexadecenoate
   ATP + Coenzyme A + Hexadecenoate (n-C16:1) -> Diphosphate + AMP + Hexadecenoyl-CoA (n-C16:1CoA)  (cytosol)
   Genes: PHATRDRAFT_12420 or ACS4

118. Phospholipase D (20:5(5Z,8Z,11Z,14Z,17Z)/18:0) (phosphatidylcholine)
   H2O + Phosphatidylcholine(20:5(5Z,8Z,11Z,14Z,17Z)/18:0) -> H+ + 1-5,8,11,14,17-eicosapentaenoyl-2-octadecanoyl-sn-glycerol-3-phosphate + Choline  (cytosol)
   Genes: PHATRDRAFT_12431 or PHATRDRAFT_46400

119. Phospholipase A2 (20:5(5Z,8Z,11Z,14Z,17Z)/18:0) (PA)
   H2O + 1-5,8,11,14,17-eicosapentaenoyl-2-octadecanoyl-sn-glycerol-3-phosphate -> H+ + Octadecanoate (n-C18:0) + 1-(5Z,8Z,11Z,14Z,17Z)-Eicosapentaenoyl-sn-glycerol-3-phosphate  (cytosol)
   Genes: PHATRDRAFT_45660 or PHATRDRAFT_45518 or PHATRDRAFT_46570 or PHATRDRAFT_49142

120. Long-chain acyl-CoA synthetase (18:0)
   ATP + Coenzyme A + Octadecanoate (n-C18:0) -> Diphosphate + AMP + Octadecanoyl-coa  (cytosol)
   Genes: PHATRDRAFT_12420 or ACS4

121. Octadecanoyl-CoA 9-desaturase
   2 H+ + O2 + Octadecanoyl-coa + 2 Ferrocytochrome b5 -> 2 H2O + Octadecenoyl-CoA (n-C18:1CoA) + 2 Ferricytochrome b5  (cytosol)
   Genes: PTD9

122. Phospholipase D (20:5(5Z,8Z,11Z,14Z,17Z)/18:1(9Z)) (phosphatidylcholine)
   H2O + Phosphatidylcholine(20:5(5Z,8Z,11Z,14Z,17Z)/18:1(9Z)) -> H+ + 1-5,8,11,14,17-eicosapentaenoyl-2-9-octadecenoyl-sn-glycerol-3-phosphate + Choline  (cytosol)
   Genes: PHATRDRAFT_12431 or PHATRDRAFT_46400

123. Phospholipase A2 (20:5(5Z,8Z,11Z,14Z,17Z)/18:1(9Z)) (PA)
   H2O + 1-5,8,11,14,17-eicosapentaenoyl-2-9-octadecenoyl-sn-glycerol-3-phosphate -> H+ + Octadecenoate (n-C18:1) + 1-(5Z,8Z,11Z,14Z,17Z)-Eicosapentaenoyl-sn-glycerol-3-phosphate  (cytosol)
   Genes: PHATRDRAFT_45660 or PHATRDRAFT_45518 or PHATRDRAFT_46570 or PHATRDRAFT_49142

124. Fatty acid  CoA ligase  octadecenoate
   ATP + Coenzyme A + Octadecenoate (n-C18:1) -> Diphosphate + AMP + Octadecenoyl-CoA (n-C18:1CoA)  (cytosol)
   Genes: PHATRDRAFT_12420 or ACS4

125. Phospholipase D (20:5(5Z,8Z,11Z,14Z,17Z)/20:5(5Z,8Z,11Z,14Z,17Z)) (phosphatidylcholine)
   H2O + Phosphatidylcholine(20:5(5Z,8Z,11Z,14Z,17Z)/20:5(5Z,8Z,11Z,14Z,17Z)) -> H+ + 1-5,8,11,14,17-eicosapentaenoyl-2-5,8,11,14,17-eicosapentaenoyl-sn-glycerol-3-phosphate + Choline  (cytosol)
   Genes: PHATRDRAFT_12431 or PHATRDRAFT_46400

Subsystem: Fatty acid biosynthesis